Reactions with no subsystem in Saccharomyces cerevisiae S288C (part 17 of 132)
Subsystem of modelSCE_Amylase (edkerk/pcSecYeastSpecies), a genome-scale metabolic model of Saccharomyces cerevisiae S288C. It holds 21266 reactions and 874 genes.

3126. B-ketoacyl-CoA reductase (3-hydroxydocosanoyl-CoA) (r_2165)
   H+ + 3-oxodocosanoyl-CoA + NADPH -> NADP(+) + 3-hydroxydocosanoyl-CoA  (endoplasmic reticulum membrane)
   Genes: IFA38

3127. B-hydroxyacyl-CoA dehydratase (trans-docos-2-enoyl-CoA) (r_2172_fwd)
   3-hydroxydocosanoyl-CoA -> H2O + trans-docos-2-enoyl-CoA  (endoplasmic reticulum membrane)
   Genes: PHS1

3128. B-hydroxyacyl-CoA dehydratase (trans-docos-2-enoyl-CoA) (r_2172_rvs)
   H2O + trans-docos-2-enoyl-CoA -> 3-hydroxydocosanoyl-CoA  (endoplasmic reticulum membrane)
   Genes: PHS1

3129. trans-2-enoyl-CoA reductase (n-C22:0CoA) (r_2179)
   H+ + NADPH + trans-docos-2-enoyl-CoA -> docosanoyl-CoA + NADP(+)  (endoplasmic reticulum membrane)
   Genes: TSC13

3130. elongase II or III (3-oxotetracosanoyl-CoA) (r_2159_1)
   malonyl-CoA + H+ + docosanoyl-CoA -> coenzyme A + carbon dioxide + 3-oxotetracosanoyl-CoA  (endoplasmic reticulum membrane)
   Genes: ELO2

3131. B-ketoacyl-CoA reductase (3-hydroxytetracosanoyl-CoA) (r_2166)
   H+ + 3-oxotetracosanoyl-CoA + NADPH -> NADP(+) + 3-hydroxytetracosanoyl-CoA  (endoplasmic reticulum membrane)
   Genes: IFA38

3132. B-hydroxyacyl-CoA dehydratase (trans-tetracos-2-enoyl-CoA) (r_2173_fwd)
   3-hydroxytetracosanoyl-CoA -> H2O + trans-tetracos-2-enoyl-CoA  (endoplasmic reticulum membrane)
   Genes: PHS1

3133. B-hydroxyacyl-CoA dehydratase (trans-tetracos-2-enoyl-CoA) (r_2173_rvs)
   H2O + trans-tetracos-2-enoyl-CoA -> 3-hydroxytetracosanoyl-CoA  (endoplasmic reticulum membrane)
   Genes: PHS1

3134. trans-2-enoyl-CoA reductase (n-C24:0CoA) (r_2180)
   H+ + NADPH + trans-tetracos-2-enoyl-CoA -> tetracosanoyl-CoA + NADP(+)  (endoplasmic reticulum membrane)
   Genes: TSC13

3135. elongase III (3-oxohexacosanoyl-CoA) (r_2160)
   malonyl-CoA + H+ + tetracosanoyl-CoA -> coenzyme A + carbon dioxide + 3-oxohexacosanoyl-CoA  (endoplasmic reticulum membrane)
   Genes: ELO3

3136. B-ketoacyl-CoA reductase ((S)-3-hydroxyhexacosanoyl-CoA) (r_2167)
   H+ + 3-oxohexacosanoyl-CoA + NADPH -> NADP(+) + (S)-3-hydroxyhexacosanoyl-CoA  (endoplasmic reticulum membrane)
   Genes: IFA38

3137. B-hydroxyacyl-CoA dehydratase (trans-hexacos-2-enoyl-CoA) (r_2174_fwd)
   (S)-3-hydroxyhexacosanoyl-CoA -> H2O + trans-hexacos-2-enoyl-CoA  (endoplasmic reticulum membrane)
   Genes: PHS1

3138. B-hydroxyacyl-CoA dehydratase (trans-hexacos-2-enoyl-CoA) (r_2174_rvs)
   H2O + trans-hexacos-2-enoyl-CoA -> (S)-3-hydroxyhexacosanoyl-CoA  (endoplasmic reticulum membrane)
   Genes: PHS1

3139. trans-2-enoyl-CoA reductase (n-C26:0CoA) (r_2181)
   H+ + NADPH + trans-hexacos-2-enoyl-CoA -> NADP(+) + hexacosanoyl-CoA  (endoplasmic reticulum membrane)
   Genes: TSC13

3140. fatty-acid--CoA ligase (cerotic acid), ER membrane (r_2215_rvs)
   hexacosanoyl-CoA + AMP + diphosphate -> coenzyme A + ATP + cerotic acid  (endoplasmic reticulum membrane)
   Genes: FAT1

3141. fatty-acid--CoA ligase (cerotic acid), ER membrane (r_2215_fwd)
   coenzyme A + ATP + cerotic acid -> hexacosanoyl-CoA + AMP + diphosphate  (endoplasmic reticulum membrane)
   Genes: FAT1

3142. fatty-acid--CoA ligase (lignoceric acid), ER membrane (r_2214_rvs)
   tetracosanoyl-CoA + AMP + diphosphate -> coenzyme A + ATP + lignoceric acid  (endoplasmic reticulum membrane)
   Genes: FAT1

3143. fatty-acid--CoA ligase (lignoceric acid), ER membrane (r_2214_fwd)
   coenzyme A + ATP + lignoceric acid -> tetracosanoyl-CoA + AMP + diphosphate  (endoplasmic reticulum membrane)
   Genes: FAT1

3144. elongase II or III (3-oxotetracosanoyl-CoA) (r_2159_2)
   malonyl-CoA + H+ + docosanoyl-CoA -> coenzyme A + carbon dioxide + 3-oxotetracosanoyl-CoA  (endoplasmic reticulum membrane)
   Genes: ELO3

3145. fatty-acid--CoA ligase (behenate), ER membrane (r_2213_rvs)
   docosanoyl-CoA + AMP + diphosphate -> coenzyme A + ATP + behenate  (endoplasmic reticulum membrane)
   Genes: FAT1

3146. fatty-acid--CoA ligase (behenate), ER membrane (r_2213_fwd)
   coenzyme A + ATP + behenate -> docosanoyl-CoA + AMP + diphosphate  (endoplasmic reticulum membrane)
   Genes: FAT1

3147. elongase II or III (3-oxodocosanoyl-CoA) (r_2158_2)
   malonyl-CoA + H+ + icosanoyl-CoA -> coenzyme A + carbon dioxide + 3-oxodocosanoyl-CoA  (endoplasmic reticulum membrane)
   Genes: ELO3

3148. elongase II or III (3-oxoicosanoyl-CoA) (r_2157_2)
   malonyl-CoA + H+ + stearoyl-CoA -> coenzyme A + carbon dioxide + 3-oxoicosanoyl-CoA  (endoplasmic reticulum membrane)
   Genes: ELO3

3149. stearoyl-CoA desaturase (n-C18:0CoA -> n-C18:1CoA), ER membrane (r_2183)
   H+ + stearoyl-CoA + oxygen + NADH -> oleoyl-CoA + 2 H2O + NAD  (endoplasmic reticulum membrane)
   Genes: OLE1

3150. acyl-CoA:sterol acyltransferase (oleoyl-CoA:episterol), ER membrane (r_0126_fwd)
   oleoyl-CoA + episterol -> coenzyme A + episteryl oleate  (endoplasmic reticulum membrane)
   Genes: ARE1

3151. acyl-CoA:sterol acyltransferase (oleoyl-CoA:episterol), ER membrane (r_0126_rvs)
   coenzyme A + episteryl oleate -> oleoyl-CoA + episterol  (endoplasmic reticulum membrane)
   Genes: ARE1

3152. acyl-CoA:sterol acyltransferase (oleoyl-CoA:ergosterol), ER membrane (r_0127_1_fwd)
   oleoyl-CoA + ergosterol -> coenzyme A + ergosteryl oleate  (endoplasmic reticulum membrane)
   Genes: ARE1

3153. acyl-CoA:sterol acyltransferase (oleoyl-CoA:ergosterol), ER membrane (r_0127_1_rvs)
   coenzyme A + ergosteryl oleate -> oleoyl-CoA + ergosterol  (endoplasmic reticulum membrane)
   Genes: ARE1

3154. acyl-CoA:sterol acyltransferase (oleoyl-CoA:ergosterol), ER membrane (r_0127_2_fwd)
   oleoyl-CoA + ergosterol -> coenzyme A + ergosteryl oleate  (endoplasmic reticulum membrane)
   Genes: ARE2

3155. acyl-CoA:sterol acyltransferase (oleoyl-CoA:ergosterol), ER membrane (r_0127_2_rvs)
   coenzyme A + ergosteryl oleate -> oleoyl-CoA + ergosterol  (endoplasmic reticulum membrane)
   Genes: ARE2

3156. acyl-CoA:sterol acyltransferase (oleoyl-CoA:fecosterol), ER membrane (r_0128_fwd)
   oleoyl-CoA + fecosterol -> coenzyme A + fecosteryl oleate  (endoplasmic reticulum membrane)
   Genes: ARE1

3157. acyl-CoA:sterol acyltransferase (oleoyl-CoA:fecosterol), ER membrane (r_0128_rvs)
   coenzyme A + fecosteryl oleate -> oleoyl-CoA + fecosterol  (endoplasmic reticulum membrane)
   Genes: ARE1

3158. acyl-CoA:sterol acyltransferase (oleoyl-CoA:lanosterol), ER membrane (r_0129_fwd)
   oleoyl-CoA + lanosterol -> coenzyme A + lanosteryl oleate  (endoplasmic reticulum membrane)
   Genes: ARE1

3159. acyl-CoA:sterol acyltransferase (oleoyl-CoA:lanosterol), ER membrane (r_0129_rvs)
   coenzyme A + lanosteryl oleate -> oleoyl-CoA + lanosterol  (endoplasmic reticulum membrane)
   Genes: ARE1

3160. acyl-CoA:sterol acyltransferase (oleoyl-CoA:zymosterol), ER membrane (r_0130_fwd)
   oleoyl-CoA + zymosterol -> coenzyme A + zymosteryl oleate  (endoplasmic reticulum membrane)
   Genes: ARE1

3161. acyl-CoA:sterol acyltransferase (oleoyl-CoA:zymosterol), ER membrane (r_0130_rvs)
   coenzyme A + zymosteryl oleate -> oleoyl-CoA + zymosterol  (endoplasmic reticulum membrane)
   Genes: ARE1

3162. fatty-acid--CoA ligase (octadecenoate), ER membrane (r_2199_1_rvs)
   oleoyl-CoA + AMP + diphosphate -> coenzyme A + ATP + oleate  (endoplasmic reticulum membrane)
   Genes: FAA4

3163. fatty-acid--CoA ligase (octadecenoate), ER membrane (r_2199_1_fwd)
   coenzyme A + ATP + oleate -> oleoyl-CoA + AMP + diphosphate  (endoplasmic reticulum membrane)
   Genes: FAA4

3164. fatty-acid--CoA ligase (octadecenoate), ER membrane (r_2199_2_rvs)
   oleoyl-CoA + AMP + diphosphate -> coenzyme A + ATP + oleate  (endoplasmic reticulum membrane)
   Genes: FAA1

3165. fatty-acid--CoA ligase (octadecenoate), ER membrane (r_2199_2_fwd)
   coenzyme A + ATP + oleate -> oleoyl-CoA + AMP + diphosphate  (endoplasmic reticulum membrane)
   Genes: FAA1

3166. glycerol-3-phosphate acyltransferase (18:1), ER membrane (r_2311)
   oleoyl-CoA + glycerol 3-phosphate -> coenzyme A + 1-acyl-sn-glycerol 3-phosphate (18:1)  (endoplasmic reticulum membrane)
   Genes: GPT2

3167. 1-acyl-sn-glycerol-3-phosphate acyltransferase (1-18:1, 2-16:1), ER membrane (r_2338)
   palmitoleoyl-CoA(4-) + 1-acyl-sn-glycerol 3-phosphate (18:1) -> coenzyme A + phosphatidate (1-18:1, 2-16:1)  (endoplasmic reticulum membrane)
   Genes: ALE1

3168. PA phosphatase (1-18:1, 2-16:1), ER membrane (r_2350)
   H2O + phosphatidate (1-18:1, 2-16:1) -> phosphate + diglyceride (1-18:1, 2-16:1)  (endoplasmic reticulum membrane)
   Genes: PAH1

3169. diacylglycerol acyltransferase (1-18:1, 2-16:1, 3-16:0), ER membrane (r_2374_1)
   palmitoyl-CoA + diglyceride (1-18:1, 2-16:1) -> coenzyme A + triglyceride (1-18:1, 2-16:1, 3-16:0)  (endoplasmic reticulum membrane)
   Genes: ARE1

3170. diacylglycerol acyltransferase (1-18:1, 2-16:1, 3-16:0), ER membrane (r_2374_2)
   palmitoyl-CoA + diglyceride (1-18:1, 2-16:1) -> coenzyme A + triglyceride (1-18:1, 2-16:1, 3-16:0)  (endoplasmic reticulum membrane)
   Genes: ARE2

3171. diacylglycerol acyltransferase (1-18:1, 2-16:1, 3-16:0), ER membrane (r_2374_3)
   palmitoyl-CoA + diglyceride (1-18:1, 2-16:1) -> coenzyme A + triglyceride (1-18:1, 2-16:1, 3-16:0)  (endoplasmic reticulum membrane)
   Genes: DGA1

3172. diacylglycerol acyltransferase (1-18:1, 2-16:1, 3-16:1), ER membrane (r_2382_1)
   palmitoleoyl-CoA(4-) + diglyceride (1-18:1, 2-16:1) -> coenzyme A + triglyceride (1-18:1, 2-16:1, 3-16:1)  (endoplasmic reticulum membrane)
   Genes: ARE1

3173. PE (1-16:0, 2-16:1) diacylglycerol (1-18:1, 2-16:1) acyltransferase, ER membrane (r_2908_rvs)
   triglyceride (1-18:1, 2-16:1, 3-16:1) + 1-acylglycerophosphoethanolamine (16:0) -> diglyceride (1-18:1, 2-16:1) + phosphatidylethanolamine (1-16:0, 2-16:1)  (endoplasmic reticulum membrane)
   Genes: LRO1

3174. diacylglycerol acyltransferase (1-18:1, 2-16:1, 3-16:1), ER membrane (r_2382_2)
   palmitoleoyl-CoA(4-) + diglyceride (1-18:1, 2-16:1) -> coenzyme A + triglyceride (1-18:1, 2-16:1, 3-16:1)  (endoplasmic reticulum membrane)
   Genes: ARE2

3175. PE (1-16:1, 2-16:1) diacylglycerol (1-18:1, 2-16:1) acyltransferase, ER membrane (r_2909_rvs)
   triglyceride (1-18:1, 2-16:1, 3-16:1) + 1-acylglycerophosphoethanolamine (16:1) -> diglyceride (1-18:1, 2-16:1) + phosphatidylethanolamine (1-16:1, 2-16:1)  (endoplasmic reticulum membrane)
   Genes: LRO1

3176. diacylglycerol acyltransferase (1-18:1, 2-16:1, 3-16:1), ER membrane (r_2382_3)
   palmitoleoyl-CoA(4-) + diglyceride (1-18:1, 2-16:1) -> coenzyme A + triglyceride (1-18:1, 2-16:1, 3-16:1)  (endoplasmic reticulum membrane)
   Genes: DGA1

3177. PE (1-18:0, 2-16:1) diacylglycerol (1-18:1, 2-16:1) acyltransferase, ER membrane (r_2910_rvs)
   triglyceride (1-18:1, 2-16:1, 3-16:1) + 1-acylglycerophosphoethanolamine (18:0) -> diglyceride (1-18:1, 2-16:1) + phosphatidylethanolamine (1-18:0, 2-16:1)  (endoplasmic reticulum membrane)
   Genes: LRO1

3178. diacylglycerol acyltransferase (1-18:1, 2-16:1, 3-18:0), ER membrane (r_2390_1)
   stearoyl-CoA + diglyceride (1-18:1, 2-16:1) -> coenzyme A + triglyceride (1-18:1, 2-16:1, 3-18:0)  (endoplasmic reticulum membrane)
   Genes: ARE1

3179. diacylglycerol acyltransferase (1-18:1, 2-16:1, 3-18:0), ER membrane (r_2390_2)
   stearoyl-CoA + diglyceride (1-18:1, 2-16:1) -> coenzyme A + triglyceride (1-18:1, 2-16:1, 3-18:0)  (endoplasmic reticulum membrane)
   Genes: ARE2

3180. diacylglycerol acyltransferase (1-18:1, 2-16:1, 3-18:0), ER membrane (r_2390_3)
   stearoyl-CoA + diglyceride (1-18:1, 2-16:1) -> coenzyme A + triglyceride (1-18:1, 2-16:1, 3-18:0)  (endoplasmic reticulum membrane)
   Genes: DGA1

3181. diacylglycerol acyltransferase (1-18:1, 2-16:1, 3-18:1), ER membrane (r_2398_1)
   oleoyl-CoA + diglyceride (1-18:1, 2-16:1) -> coenzyme A + triglyceride (1-18:1, 2-16:1, 3-18:1)  (endoplasmic reticulum membrane)
   Genes: ARE1

3182. PE (1-16:0, 2-18:1) diacylglycerol (1-18:1, 2-16:1) acyltransferase, ER membrane (r_2912_rvs)
   triglyceride (1-18:1, 2-16:1, 3-18:1) + 1-acylglycerophosphoethanolamine (16:0) -> diglyceride (1-18:1, 2-16:1) + phosphatidylethanolamine (1-16:0, 2-18:1)  (endoplasmic reticulum membrane)
   Genes: LRO1

3183. diacylglycerol acyltransferase (1-18:1, 2-16:1, 3-18:1), ER membrane (r_2398_2)
   oleoyl-CoA + diglyceride (1-18:1, 2-16:1) -> coenzyme A + triglyceride (1-18:1, 2-16:1, 3-18:1)  (endoplasmic reticulum membrane)
   Genes: ARE2

3184. PE (1-16:1, 2-18:1) diacylglycerol (1-18:1, 2-16:1) acyltransferase, ER membrane (r_2913_rvs)
   triglyceride (1-18:1, 2-16:1, 3-18:1) + 1-acylglycerophosphoethanolamine (16:1) -> diglyceride (1-18:1, 2-16:1) + phosphatidylethanolamine (1-16:1, 2-18:1)  (endoplasmic reticulum membrane)
   Genes: LRO1

3185. diacylglycerol acyltransferase (1-18:1, 2-16:1, 3-18:1), ER membrane (r_2398_3)
   oleoyl-CoA + diglyceride (1-18:1, 2-16:1) -> coenzyme A + triglyceride (1-18:1, 2-16:1, 3-18:1)  (endoplasmic reticulum membrane)
   Genes: DGA1

3186. PE (1-18:0, 2-18:1) diacylglycerol (1-18:1, 2-16:1) acyltransferase, ER membrane (r_2914_rvs)
   triglyceride (1-18:1, 2-16:1, 3-18:1) + 1-acylglycerophosphoethanolamine (18:0) -> diglyceride (1-18:1, 2-16:1) + phosphatidylethanolamine (1-18:0, 2-18:1)  (endoplasmic reticulum membrane)
   Genes: LRO1

3187. DAG kinase (1-18:1, 2-16:1), ER membrane (r_2515)
   diglyceride (1-18:1, 2-16:1) + CTP -> H+ + phosphatidate (1-18:1, 2-16:1) + CDP  (endoplasmic reticulum membrane)
   Genes: DGK1

3188. CDP-diacylglycerol synthase (1-18:1, 2-16:1), ER membrane (r_2435_fwd)
   H+ + phosphatidate (1-18:1, 2-16:1) + CTP -> diphosphate + CDP-diacylglycerol (1-18:1, 2-16:1)  (endoplasmic reticulum membrane)
   Genes: CDS1

3189. CDP-diacylglycerol synthase (1-18:1, 2-16:1), ER membrane (r_2435_rvs)
   diphosphate + CDP-diacylglycerol (1-18:1, 2-16:1) -> H+ + phosphatidate (1-18:1, 2-16:1) + CTP  (endoplasmic reticulum membrane)
   Genes: CDS1

3190. CDP-diacylglycerol synthase (1-16:0, 2-16:1), ER membrane (r_2432_fwd)
   H+ + phosphatidate (1-16:0, 2-16:1) + CTP -> diphosphate + CDP-diacylglycerol (1-16:0, 2-16:1)  (endoplasmic reticulum membrane)
   Genes: CDS1

3191. CDP-diacylglycerol synthase (1-16:0, 2-16:1), ER membrane (r_2432_rvs)
   diphosphate + CDP-diacylglycerol (1-16:0, 2-16:1) -> H+ + phosphatidate (1-16:0, 2-16:1) + CTP  (endoplasmic reticulum membrane)
   Genes: CDS1

3192. PA phosphatase (1-16:0, 2-16:1), ER membrane (r_2344)
   H2O + phosphatidate (1-16:0, 2-16:1) -> phosphate + diglyceride (1-16:0, 2-16:1)  (endoplasmic reticulum membrane)
   Genes: PAH1

3193. diacylglycerol acyltransferase (1-16:0, 2-16:1, 3-16:0), ER membrane (r_2368_1)
   palmitoyl-CoA + diglyceride (1-16:0, 2-16:1) -> coenzyme A + triglyceride (1-16:0, 2-16:1, 3-16:0)  (endoplasmic reticulum membrane)
   Genes: ARE1

3194. diacylglycerol acyltransferase (1-16:0, 2-16:1, 3-16:0), ER membrane (r_2368_2)
   palmitoyl-CoA + diglyceride (1-16:0, 2-16:1) -> coenzyme A + triglyceride (1-16:0, 2-16:1, 3-16:0)  (endoplasmic reticulum membrane)
   Genes: ARE2

3195. diacylglycerol acyltransferase (1-16:0, 2-16:1, 3-16:0), ER membrane (r_2368_3)
   palmitoyl-CoA + diglyceride (1-16:0, 2-16:1) -> coenzyme A + triglyceride (1-16:0, 2-16:1, 3-16:0)  (endoplasmic reticulum membrane)
   Genes: DGA1

3196. diacylglycerol acyltransferase (1-16:0, 2-16:1, 3-16:1), ER membrane (r_2376_1)
   palmitoleoyl-CoA(4-) + diglyceride (1-16:0, 2-16:1) -> coenzyme A + triglyceride (1-16:0, 2-16:1, 3-16:1)  (endoplasmic reticulum membrane)
   Genes: ARE1

3197. PE (1-16:0, 2-16:1) diacylglycerol (1-16:0, 2-16:1) acyltransferase, ER membrane (r_2884_rvs)
   triglyceride (1-16:0, 2-16:1, 3-16:1) + 1-acylglycerophosphoethanolamine (16:0) -> diglyceride (1-16:0, 2-16:1) + phosphatidylethanolamine (1-16:0, 2-16:1)  (endoplasmic reticulum membrane)
   Genes: LRO1

3198. diacylglycerol acyltransferase (1-16:0, 2-16:1, 3-16:1), ER membrane (r_2376_2)
   palmitoleoyl-CoA(4-) + diglyceride (1-16:0, 2-16:1) -> coenzyme A + triglyceride (1-16:0, 2-16:1, 3-16:1)  (endoplasmic reticulum membrane)
   Genes: ARE2

3199. PE (1-16:1, 2-16:1) diacylglycerol (1-16:0, 2-16:1) acyltransferase, ER membrane (r_2885_rvs)
   triglyceride (1-16:0, 2-16:1, 3-16:1) + 1-acylglycerophosphoethanolamine (16:1) -> diglyceride (1-16:0, 2-16:1) + phosphatidylethanolamine (1-16:1, 2-16:1)  (endoplasmic reticulum membrane)
   Genes: LRO1

3200. diacylglycerol acyltransferase (1-16:0, 2-16:1, 3-16:1), ER membrane (r_2376_3)
   palmitoleoyl-CoA(4-) + diglyceride (1-16:0, 2-16:1) -> coenzyme A + triglyceride (1-16:0, 2-16:1, 3-16:1)  (endoplasmic reticulum membrane)
   Genes: DGA1

3201. PE (1-18:0, 2-16:1) diacylglycerol (1-16:0, 2-16:1) acyltransferase, ER membrane (r_2886_rvs)
   triglyceride (1-16:0, 2-16:1, 3-16:1) + 1-acylglycerophosphoethanolamine (18:0) -> diglyceride (1-16:0, 2-16:1) + phosphatidylethanolamine (1-18:0, 2-16:1)  (endoplasmic reticulum membrane)
   Genes: LRO1

3202. diacylglycerol acyltransferase (1-16:0, 2-16:1, 3-18:0), ER membrane (r_2384_1)
   stearoyl-CoA + diglyceride (1-16:0, 2-16:1) -> coenzyme A + triglyceride (1-16:0, 2-16:1, 3-18:0)  (endoplasmic reticulum membrane)
   Genes: ARE1

3203. diacylglycerol acyltransferase (1-16:0, 2-16:1, 3-18:0), ER membrane (r_2384_2)
   stearoyl-CoA + diglyceride (1-16:0, 2-16:1) -> coenzyme A + triglyceride (1-16:0, 2-16:1, 3-18:0)  (endoplasmic reticulum membrane)
   Genes: ARE2

3204. diacylglycerol acyltransferase (1-16:0, 2-16:1, 3-18:0), ER membrane (r_2384_3)
   stearoyl-CoA + diglyceride (1-16:0, 2-16:1) -> coenzyme A + triglyceride (1-16:0, 2-16:1, 3-18:0)  (endoplasmic reticulum membrane)
   Genes: DGA1

3205. diacylglycerol acyltransferase (1-16:0, 2-16:1, 3-18:1), ER membrane (r_2392_1)
   oleoyl-CoA + diglyceride (1-16:0, 2-16:1) -> coenzyme A + triglyceride (1-16:0, 2-16:1, 3-18:1)  (endoplasmic reticulum membrane)
   Genes: ARE1

3206. PE (1-16:0, 2-18:1) diacylglycerol (1-16:0, 2-16:1) acyltransferase, ER membrane (r_2888_rvs)
   triglyceride (1-16:0, 2-16:1, 3-18:1) + 1-acylglycerophosphoethanolamine (16:0) -> diglyceride (1-16:0, 2-16:1) + phosphatidylethanolamine (1-16:0, 2-18:1)  (endoplasmic reticulum membrane)
   Genes: LRO1

3207. diacylglycerol acyltransferase (1-16:0, 2-16:1, 3-18:1), ER membrane (r_2392_2)
   oleoyl-CoA + diglyceride (1-16:0, 2-16:1) -> coenzyme A + triglyceride (1-16:0, 2-16:1, 3-18:1)  (endoplasmic reticulum membrane)
   Genes: ARE2

3208. PE (1-16:1, 2-18:1) diacylglycerol (1-16:0, 2-16:1) acyltransferase, ER membrane (r_2889_rvs)
   triglyceride (1-16:0, 2-16:1, 3-18:1) + 1-acylglycerophosphoethanolamine (16:1) -> diglyceride (1-16:0, 2-16:1) + phosphatidylethanolamine (1-16:1, 2-18:1)  (endoplasmic reticulum membrane)
   Genes: LRO1

3209. diacylglycerol acyltransferase (1-16:0, 2-16:1, 3-18:1), ER membrane (r_2392_3)
   oleoyl-CoA + diglyceride (1-16:0, 2-16:1) -> coenzyme A + triglyceride (1-16:0, 2-16:1, 3-18:1)  (endoplasmic reticulum membrane)
   Genes: DGA1

3210. PE (1-18:0, 2-18:1) diacylglycerol (1-16:0, 2-16:1) acyltransferase, ER membrane (r_2890_rvs)
   triglyceride (1-16:0, 2-16:1, 3-18:1) + 1-acylglycerophosphoethanolamine (18:0) -> diglyceride (1-16:0, 2-16:1) + phosphatidylethanolamine (1-18:0, 2-18:1)  (endoplasmic reticulum membrane)
   Genes: LRO1

3211. DAG kinase (1-16:0, 2-16:1), ER membrane (r_2512)
   diglyceride (1-16:0, 2-16:1) + CTP -> H+ + phosphatidate (1-16:0, 2-16:1) + CDP  (endoplasmic reticulum membrane)
   Genes: DGK1

3212. ethanolaminephosphotransferase (1-16:0, 2-16:1), ER membrane (r_2520)
   diglyceride (1-16:0, 2-16:1) + CDP-ethanolamine -> H+ + CMP + phosphatidylethanolamine (1-16:0, 2-16:1)  (endoplasmic reticulum membrane)
   Genes: EPT1

3213. PE methyltransferase (1-16:0, 2-16:1), ER membrane (r_2488_1)
   phosphatidylethanolamine (1-16:0, 2-16:1) + S-adenosyl-L-methionine -> H+ + S-adenosyl-L-homocysteine + phosphatidyl-N-methylethanolamine (1-16:0, 2-16:1)  (endoplasmic reticulum membrane)
   Genes: CHO2

3214. phosphatidyl-N-methylethanolamine methyltransferase (1-16:0, 2-16:1), ER membrane (r_2496)
   S-adenosyl-L-methionine + phosphatidyl-N-methylethanolamine (1-16:0, 2-16:1) -> H+ + S-adenosyl-L-homocysteine + phosphatidyl-N,N-dimethylethanolamine (1-16:0, 2-16:1)  (endoplasmic reticulum membrane)
   Genes: OPI3

3215. phosphatidyl-N,N-dimethylethanolamine methyltransferase (1-16:0, 2-16:1), ER membrane (r_2504)
   S-adenosyl-L-methionine + phosphatidyl-N,N-dimethylethanolamine (1-16:0, 2-16:1) -> H+ + S-adenosyl-L-homocysteine + phosphatidylcholine (1-16:0, 2-16:1)  (endoplasmic reticulum membrane)
   Genes: OPI3

3216. PC (1-16:0, 2-16:1) diacylglycerol (1-16:0, 2-16:1) acyltransferase, ER membrane (r_2948_fwd)
   diglyceride (1-16:0, 2-16:1) + phosphatidylcholine (1-16:0, 2-16:1) -> triglyceride (1-16:0, 2-16:1, 3-16:1) + 1-acylglycerophosphocholine (16:0)  (endoplasmic reticulum membrane)
   Genes: LRO1

3217. PE (1-18:1, 2-16:1) diacylglycerol (1-16:0, 2-16:1) acyltransferase, ER membrane (r_2887_rvs)
   triglyceride (1-16:0, 2-16:1, 3-16:1) + 1-acylglycerophosphoethanolamine (18:1) -> diglyceride (1-16:0, 2-16:1) + phosphatidylethanolamine (1-18:1, 2-16:1)  (endoplasmic reticulum membrane)
   Genes: LRO1

3218. cholinephosphotransferase (1-16:0, 2-16:1), ER membrane (r_2528_1)
   diglyceride (1-16:0, 2-16:1) + CDP-choline -> H+ + CMP + phosphatidylcholine (1-16:0, 2-16:1)  (endoplasmic reticulum membrane)
   Genes: EPT1

3219. PC (1-16:0, 2-16:1) diacylglycerol (1-16:1, 2-16:1) acyltransferase, ER membrane (r_2956_fwd)
   diglyceride (1-16:1, 2-16:1) + phosphatidylcholine (1-16:0, 2-16:1) -> triglyceride (1-16:1, 2-16:1, 3-16:1) + 1-acylglycerophosphocholine (16:0)  (endoplasmic reticulum membrane)
   Genes: LRO1

3220. PE (1-16:0, 2-16:1) diacylglycerol (1-16:1, 2-16:1) acyltransferase, ER membrane (r_2892_rvs)
   triglyceride (1-16:1, 2-16:1, 3-16:1) + 1-acylglycerophosphoethanolamine (16:0) -> diglyceride (1-16:1, 2-16:1) + phosphatidylethanolamine (1-16:0, 2-16:1)  (endoplasmic reticulum membrane)
   Genes: LRO1

3221. diacylglycerol acyltransferase (1-16:1, 2-16:1, 3-16:0), ER membrane (r_2370_1)
   palmitoyl-CoA + diglyceride (1-16:1, 2-16:1) -> coenzyme A + triglyceride (1-16:1, 2-16:1, 3-16:0)  (endoplasmic reticulum membrane)
   Genes: ARE1

3222. diacylglycerol acyltransferase (1-16:1, 2-16:1, 3-16:0), ER membrane (r_2370_2)
   palmitoyl-CoA + diglyceride (1-16:1, 2-16:1) -> coenzyme A + triglyceride (1-16:1, 2-16:1, 3-16:0)  (endoplasmic reticulum membrane)
   Genes: ARE2

3223. diacylglycerol acyltransferase (1-16:1, 2-16:1, 3-16:0), ER membrane (r_2370_3)
   palmitoyl-CoA + diglyceride (1-16:1, 2-16:1) -> coenzyme A + triglyceride (1-16:1, 2-16:1, 3-16:0)  (endoplasmic reticulum membrane)
   Genes: DGA1

3224. diacylglycerol acyltransferase (1-16:1, 2-16:1, 3-16:1), ER membrane (r_2378_1)
   palmitoleoyl-CoA(4-) + diglyceride (1-16:1, 2-16:1) -> coenzyme A + triglyceride (1-16:1, 2-16:1, 3-16:1)  (endoplasmic reticulum membrane)
   Genes: ARE1

3225. PE (1-16:1, 2-16:1) diacylglycerol (1-16:1, 2-16:1) acyltransferase, ER membrane (r_2893_rvs)
   triglyceride (1-16:1, 2-16:1, 3-16:1) + 1-acylglycerophosphoethanolamine (16:1) -> diglyceride (1-16:1, 2-16:1) + phosphatidylethanolamine (1-16:1, 2-16:1)  (endoplasmic reticulum membrane)
   Genes: LRO1

3226. diacylglycerol acyltransferase (1-16:1, 2-16:1, 3-16:1), ER membrane (r_2378_2)
   palmitoleoyl-CoA(4-) + diglyceride (1-16:1, 2-16:1) -> coenzyme A + triglyceride (1-16:1, 2-16:1, 3-16:1)  (endoplasmic reticulum membrane)
   Genes: ARE2

3227. PE (1-18:0, 2-16:1) diacylglycerol (1-16:1, 2-16:1) acyltransferase, ER membrane (r_2894_rvs)
   triglyceride (1-16:1, 2-16:1, 3-16:1) + 1-acylglycerophosphoethanolamine (18:0) -> diglyceride (1-16:1, 2-16:1) + phosphatidylethanolamine (1-18:0, 2-16:1)  (endoplasmic reticulum membrane)
   Genes: LRO1

3228. diacylglycerol acyltransferase (1-16:1, 2-16:1, 3-16:1), ER membrane (r_2378_3)
   palmitoleoyl-CoA(4-) + diglyceride (1-16:1, 2-16:1) -> coenzyme A + triglyceride (1-16:1, 2-16:1, 3-16:1)  (endoplasmic reticulum membrane)
   Genes: DGA1

3229. PE (1-18:1, 2-16:1) diacylglycerol (1-16:1, 2-16:1) acyltransferase, ER membrane (r_2895_rvs)
   triglyceride (1-16:1, 2-16:1, 3-16:1) + 1-acylglycerophosphoethanolamine (18:1) -> diglyceride (1-16:1, 2-16:1) + phosphatidylethanolamine (1-18:1, 2-16:1)  (endoplasmic reticulum membrane)
   Genes: LRO1

3230. diacylglycerol acyltransferase (1-16:1, 2-16:1, 3-18:0), ER membrane (r_2386_1)
   stearoyl-CoA + diglyceride (1-16:1, 2-16:1) -> coenzyme A + triglyceride (1-16:1, 2-16:1, 3-18:0)  (endoplasmic reticulum membrane)
   Genes: ARE1

3231. diacylglycerol acyltransferase (1-16:1, 2-16:1, 3-18:0), ER membrane (r_2386_2)
   stearoyl-CoA + diglyceride (1-16:1, 2-16:1) -> coenzyme A + triglyceride (1-16:1, 2-16:1, 3-18:0)  (endoplasmic reticulum membrane)
   Genes: ARE2

3232. diacylglycerol acyltransferase (1-16:1, 2-16:1, 3-18:0), ER membrane (r_2386_3)
   stearoyl-CoA + diglyceride (1-16:1, 2-16:1) -> coenzyme A + triglyceride (1-16:1, 2-16:1, 3-18:0)  (endoplasmic reticulum membrane)
   Genes: DGA1

3233. diacylglycerol acyltransferase (1-16:1, 2-16:1, 3-18:1), ER membrane (r_2394_1)
   oleoyl-CoA + diglyceride (1-16:1, 2-16:1) -> coenzyme A + triglyceride (1-16:1, 2-16:1, 3-18:1)  (endoplasmic reticulum membrane)
   Genes: ARE1

3234. PE (1-16:0, 2-18:1) diacylglycerol (1-16:1, 2-16:1) acyltransferase, ER membrane (r_2896_rvs)
   triglyceride (1-16:1, 2-16:1, 3-18:1) + 1-acylglycerophosphoethanolamine (16:0) -> diglyceride (1-16:1, 2-16:1) + phosphatidylethanolamine (1-16:0, 2-18:1)  (endoplasmic reticulum membrane)
   Genes: LRO1

3235. diacylglycerol acyltransferase (1-16:1, 2-16:1, 3-18:1), ER membrane (r_2394_2)
   oleoyl-CoA + diglyceride (1-16:1, 2-16:1) -> coenzyme A + triglyceride (1-16:1, 2-16:1, 3-18:1)  (endoplasmic reticulum membrane)
   Genes: ARE2

3236. PE (1-16:1, 2-18:1) diacylglycerol (1-16:1, 2-16:1) acyltransferase, ER membrane (r_2897_rvs)
   triglyceride (1-16:1, 2-16:1, 3-18:1) + 1-acylglycerophosphoethanolamine (16:1) -> diglyceride (1-16:1, 2-16:1) + phosphatidylethanolamine (1-16:1, 2-18:1)  (endoplasmic reticulum membrane)
   Genes: LRO1

3237. diacylglycerol acyltransferase (1-16:1, 2-16:1, 3-18:1), ER membrane (r_2394_3)
   oleoyl-CoA + diglyceride (1-16:1, 2-16:1) -> coenzyme A + triglyceride (1-16:1, 2-16:1, 3-18:1)  (endoplasmic reticulum membrane)
   Genes: DGA1

3238. PE (1-18:0, 2-18:1) diacylglycerol (1-16:1, 2-16:1) acyltransferase, ER membrane (r_2898_rvs)
   triglyceride (1-16:1, 2-16:1, 3-18:1) + 1-acylglycerophosphoethanolamine (18:0) -> diglyceride (1-16:1, 2-16:1) + phosphatidylethanolamine (1-18:0, 2-18:1)  (endoplasmic reticulum membrane)
   Genes: LRO1

3239. DAG kinase (1-16:1, 2-16:1), ER membrane (r_2513)
   diglyceride (1-16:1, 2-16:1) + CTP -> H+ + phosphatidate (1-16:1, 2-16:1) + CDP  (endoplasmic reticulum membrane)
   Genes: DGK1

3240. PA phosphatase (1-16:1, 2-16:1), ER membrane (r_2346)
   H2O + phosphatidate (1-16:1, 2-16:1) -> phosphate + diglyceride (1-16:1, 2-16:1)  (endoplasmic reticulum membrane)
   Genes: PAH1

3241. ethanolaminephosphotransferase (1-16:1, 2-16:1), ER membrane (r_2521)
   diglyceride (1-16:1, 2-16:1) + CDP-ethanolamine -> H+ + CMP + phosphatidylethanolamine (1-16:1, 2-16:1)  (endoplasmic reticulum membrane)
   Genes: EPT1

3242. PE methyltransferase (1-16:1, 2-16:1), ER membrane (r_2489_1)
   S-adenosyl-L-methionine + phosphatidylethanolamine (1-16:1, 2-16:1) -> H+ + S-adenosyl-L-homocysteine + phosphatidyl-N-methylethanolamine (1-16:1, 2-16:1)  (endoplasmic reticulum membrane)
   Genes: CHO2

3243. phosphatidyl-N-methylethanolamine methyltransferase (1-16:1, 2-16:1), ER membrane (r_2497)
   S-adenosyl-L-methionine + phosphatidyl-N-methylethanolamine (1-16:1, 2-16:1) -> H+ + S-adenosyl-L-homocysteine + phosphatidyl-N,N-dimethylethanolamine (1-16:1, 2-16:1)  (endoplasmic reticulum membrane)
   Genes: OPI3

3244. phosphatidyl-N,N-dimethylethanolamine methyltransferase (1-16:1, 2-16:1), ER membrane (r_2505)
   S-adenosyl-L-methionine + phosphatidyl-N,N-dimethylethanolamine (1-16:1, 2-16:1) -> H+ + S-adenosyl-L-homocysteine + phosphatidylcholine (1-16:1, 2-16:1)  (endoplasmic reticulum membrane)
   Genes: OPI3

3245. PC (1-16:1, 2-16:1) diacylglycerol (1-16:0, 2-16:1) acyltransferase, ER membrane (r_2949_fwd)
   diglyceride (1-16:0, 2-16:1) + phosphatidylcholine (1-16:1, 2-16:1) -> triglyceride (1-16:0, 2-16:1, 3-16:1) + 1-acylglycerophosphocholine (16:1)  (endoplasmic reticulum membrane)
   Genes: LRO1

3246. PC (1-16:0, 2-16:1) diacylglycerol (1-16:0, 2-16:1) acyltransferase, ER membrane (r_2948_rvs)
   triglyceride (1-16:0, 2-16:1, 3-16:1) + 1-acylglycerophosphocholine (16:0) -> diglyceride (1-16:0, 2-16:1) + phosphatidylcholine (1-16:0, 2-16:1)  (endoplasmic reticulum membrane)
   Genes: LRO1

3247. cholinephosphotransferase (1-16:0, 2-16:1), ER membrane (r_2528_2)
   diglyceride (1-16:0, 2-16:1) + CDP-choline -> H+ + CMP + phosphatidylcholine (1-16:0, 2-16:1)  (endoplasmic reticulum membrane)
   Genes: CPT1

3248. PC (1-16:0, 2-16:1) diacylglycerol (1-18:0, 2-16:1) acyltransferase, ER membrane (r_2964_fwd)
   diglyceride (1-18:0, 2-16:1) + phosphatidylcholine (1-16:0, 2-16:1) -> triglyceride (1-18:0, 2-16:1, 3-16:1) + 1-acylglycerophosphocholine (16:0)  (endoplasmic reticulum membrane)
   Genes: LRO1

3249. PE (1-16:0, 2-16:1) diacylglycerol (1-18:0, 2-16:1) acyltransferase, ER membrane (r_2900_rvs)
   triglyceride (1-18:0, 2-16:1, 3-16:1) + 1-acylglycerophosphoethanolamine (16:0) -> diglyceride (1-18:0, 2-16:1) + phosphatidylethanolamine (1-16:0, 2-16:1)  (endoplasmic reticulum membrane)
   Genes: LRO1

3250. diacylglycerol acyltransferase (1-18:0, 2-16:1, 3-16:0), ER membrane (r_2372_1)
   palmitoyl-CoA + diglyceride (1-18:0, 2-16:1) -> coenzyme A + triglyceride (1-18:0, 2-16:1, 3-16:0)  (endoplasmic reticulum membrane)
   Genes: ARE1

3251. diacylglycerol acyltransferase (1-18:0, 2-16:1, 3-16:0), ER membrane (r_2372_2)
   palmitoyl-CoA + diglyceride (1-18:0, 2-16:1) -> coenzyme A + triglyceride (1-18:0, 2-16:1, 3-16:0)  (endoplasmic reticulum membrane)
   Genes: ARE2

3252. diacylglycerol acyltransferase (1-18:0, 2-16:1, 3-16:0), ER membrane (r_2372_3)
   palmitoyl-CoA + diglyceride (1-18:0, 2-16:1) -> coenzyme A + triglyceride (1-18:0, 2-16:1, 3-16:0)  (endoplasmic reticulum membrane)
   Genes: DGA1

3253. diacylglycerol acyltransferase (1-18:0, 2-16:1, 3-16:1), ER membrane (r_2380_1)
   palmitoleoyl-CoA(4-) + diglyceride (1-18:0, 2-16:1) -> coenzyme A + triglyceride (1-18:0, 2-16:1, 3-16:1)  (endoplasmic reticulum membrane)
   Genes: ARE1

3254. PE (1-16:1, 2-16:1) diacylglycerol (1-18:0, 2-16:1) acyltransferase, ER membrane (r_2901_rvs)
   triglyceride (1-18:0, 2-16:1, 3-16:1) + 1-acylglycerophosphoethanolamine (16:1) -> diglyceride (1-18:0, 2-16:1) + phosphatidylethanolamine (1-16:1, 2-16:1)  (endoplasmic reticulum membrane)
   Genes: LRO1

3255. diacylglycerol acyltransferase (1-18:0, 2-16:1, 3-16:1), ER membrane (r_2380_2)
   palmitoleoyl-CoA(4-) + diglyceride (1-18:0, 2-16:1) -> coenzyme A + triglyceride (1-18:0, 2-16:1, 3-16:1)  (endoplasmic reticulum membrane)
   Genes: ARE2

3256. PE (1-18:0, 2-16:1) diacylglycerol (1-18:0, 2-16:1) acyltransferase, ER membrane (r_2902_rvs)
   triglyceride (1-18:0, 2-16:1, 3-16:1) + 1-acylglycerophosphoethanolamine (18:0) -> diglyceride (1-18:0, 2-16:1) + phosphatidylethanolamine (1-18:0, 2-16:1)  (endoplasmic reticulum membrane)
   Genes: LRO1

3257. diacylglycerol acyltransferase (1-18:0, 2-16:1, 3-16:1), ER membrane (r_2380_3)
   palmitoleoyl-CoA(4-) + diglyceride (1-18:0, 2-16:1) -> coenzyme A + triglyceride (1-18:0, 2-16:1, 3-16:1)  (endoplasmic reticulum membrane)
   Genes: DGA1

3258. PE (1-18:1, 2-16:1) diacylglycerol (1-18:0, 2-16:1) acyltransferase, ER membrane (r_2903_rvs)
   triglyceride (1-18:0, 2-16:1, 3-16:1) + 1-acylglycerophosphoethanolamine (18:1) -> diglyceride (1-18:0, 2-16:1) + phosphatidylethanolamine (1-18:1, 2-16:1)  (endoplasmic reticulum membrane)
   Genes: LRO1

3259. diacylglycerol acyltransferase (1-18:0, 2-16:1, 3-18:0), ER membrane (r_2388_1)
   stearoyl-CoA + diglyceride (1-18:0, 2-16:1) -> coenzyme A + triglyceride (1-18:0, 2-16:1, 3-18:0)  (endoplasmic reticulum membrane)
   Genes: ARE1

3260. diacylglycerol acyltransferase (1-18:0, 2-16:1, 3-18:0), ER membrane (r_2388_2)
   stearoyl-CoA + diglyceride (1-18:0, 2-16:1) -> coenzyme A + triglyceride (1-18:0, 2-16:1, 3-18:0)  (endoplasmic reticulum membrane)
   Genes: ARE2

3261. diacylglycerol acyltransferase (1-18:0, 2-16:1, 3-18:0), ER membrane (r_2388_3)
   stearoyl-CoA + diglyceride (1-18:0, 2-16:1) -> coenzyme A + triglyceride (1-18:0, 2-16:1, 3-18:0)  (endoplasmic reticulum membrane)
   Genes: DGA1

3262. diacylglycerol acyltransferase (1-18:0, 2-16:1, 3-18:1), ER membrane (r_2396_1)
   oleoyl-CoA + diglyceride (1-18:0, 2-16:1) -> coenzyme A + triglyceride (1-18:0, 2-16:1, 3-18:1)  (endoplasmic reticulum membrane)
   Genes: ARE1

3263. PE (1-16:0, 2-18:1) diacylglycerol (1-18:0, 2-16:1) acyltransferase, ER membrane (r_2904_rvs)
   triglyceride (1-18:0, 2-16:1, 3-18:1) + 1-acylglycerophosphoethanolamine (16:0) -> diglyceride (1-18:0, 2-16:1) + phosphatidylethanolamine (1-16:0, 2-18:1)  (endoplasmic reticulum membrane)
   Genes: LRO1

3264. diacylglycerol acyltransferase (1-18:0, 2-16:1, 3-18:1), ER membrane (r_2396_2)
   oleoyl-CoA + diglyceride (1-18:0, 2-16:1) -> coenzyme A + triglyceride (1-18:0, 2-16:1, 3-18:1)  (endoplasmic reticulum membrane)
   Genes: ARE2

3265. PE (1-16:1, 2-18:1) diacylglycerol (1-18:0, 2-16:1) acyltransferase, ER membrane (r_2905_rvs)
   triglyceride (1-18:0, 2-16:1, 3-18:1) + 1-acylglycerophosphoethanolamine (16:1) -> diglyceride (1-18:0, 2-16:1) + phosphatidylethanolamine (1-16:1, 2-18:1)  (endoplasmic reticulum membrane)
   Genes: LRO1

3266. diacylglycerol acyltransferase (1-18:0, 2-16:1, 3-18:1), ER membrane (r_2396_3)
   oleoyl-CoA + diglyceride (1-18:0, 2-16:1) -> coenzyme A + triglyceride (1-18:0, 2-16:1, 3-18:1)  (endoplasmic reticulum membrane)
   Genes: DGA1

3267. PE (1-18:0, 2-18:1) diacylglycerol (1-18:0, 2-16:1) acyltransferase, ER membrane (r_2906_rvs)
   triglyceride (1-18:0, 2-16:1, 3-18:1) + 1-acylglycerophosphoethanolamine (18:0) -> diglyceride (1-18:0, 2-16:1) + phosphatidylethanolamine (1-18:0, 2-18:1)  (endoplasmic reticulum membrane)
   Genes: LRO1

3268. DAG kinase (1-18:0, 2-16:1), ER membrane (r_2514)
   diglyceride (1-18:0, 2-16:1) + CTP -> H+ + phosphatidate (1-18:0, 2-16:1) + CDP  (endoplasmic reticulum membrane)
   Genes: DGK1

3269. PA phosphatase (1-18:0, 2-16:1), ER membrane (r_2348)
   H2O + phosphatidate (1-18:0, 2-16:1) -> phosphate + diglyceride (1-18:0, 2-16:1)  (endoplasmic reticulum membrane)
   Genes: PAH1

3270. ethanolaminephosphotransferase (1-18:0, 2-16:1), ER membrane (r_2522)
   diglyceride (1-18:0, 2-16:1) + CDP-ethanolamine -> H+ + CMP + phosphatidylethanolamine (1-18:0, 2-16:1)  (endoplasmic reticulum membrane)
   Genes: EPT1

3271. PE methyltransferase (1-18:0, 2-16:1), ER membrane (r_2490_1)
   S-adenosyl-L-methionine + phosphatidylethanolamine (1-18:0, 2-16:1) -> H+ + S-adenosyl-L-homocysteine + phosphatidyl-N-methylethanolamine (1-18:0, 2-16:1)  (endoplasmic reticulum membrane)
   Genes: CHO2

3272. phosphatidyl-N-methylethanolamine methyltransferase (1-18:0, 2-16:1), ER membrane (r_2498)
   S-adenosyl-L-methionine + phosphatidyl-N-methylethanolamine (1-18:0, 2-16:1) -> H+ + S-adenosyl-L-homocysteine + phosphatidyl-N,N-dimethylethanolamine (1-18:0, 2-16:1)  (endoplasmic reticulum membrane)
   Genes: OPI3

3273. phosphatidyl-N,N-dimethylethanolamine methyltransferase (1-18:0, 2-16:1), ER membrane (r_2506)
   S-adenosyl-L-methionine + phosphatidyl-N,N-dimethylethanolamine (1-18:0, 2-16:1) -> H+ + S-adenosyl-L-homocysteine + phosphatidylcholine (1-18:0, 2-16:1)  (endoplasmic reticulum membrane)
   Genes: OPI3

3274. PC (1-18:0, 2-16:1) diacylglycerol (1-16:0, 2-16:1) acyltransferase, ER membrane (r_2950_fwd)
   diglyceride (1-16:0, 2-16:1) + phosphatidylcholine (1-18:0, 2-16:1) -> triglyceride (1-16:0, 2-16:1, 3-16:1) + 1-acylglycerophosphocholine (18:0)  (endoplasmic reticulum membrane)
   Genes: LRO1

3275. PC (1-16:1, 2-16:1) diacylglycerol (1-16:0, 2-16:1) acyltransferase, ER membrane (r_2949_rvs)
   triglyceride (1-16:0, 2-16:1, 3-16:1) + 1-acylglycerophosphocholine (16:1) -> diglyceride (1-16:0, 2-16:1) + phosphatidylcholine (1-16:1, 2-16:1)  (endoplasmic reticulum membrane)
   Genes: LRO1

3276. PE (1-16:0, 2-16:1) diacylglycerol (1-16:0, 2-16:1) acyltransferase, ER membrane (r_2884_fwd)
   diglyceride (1-16:0, 2-16:1) + phosphatidylethanolamine (1-16:0, 2-16:1) -> triglyceride (1-16:0, 2-16:1, 3-16:1) + 1-acylglycerophosphoethanolamine (16:0)  (endoplasmic reticulum membrane)
   Genes: LRO1

3277. PC (1-18:0, 2-16:1) diacylglycerol (1-16:0, 2-16:1) acyltransferase, ER membrane (r_2950_rvs)
   triglyceride (1-16:0, 2-16:1, 3-16:1) + 1-acylglycerophosphocholine (18:0) -> diglyceride (1-16:0, 2-16:1) + phosphatidylcholine (1-18:0, 2-16:1)  (endoplasmic reticulum membrane)
   Genes: LRO1

3278. PE (1-16:1, 2-16:1) diacylglycerol (1-16:0, 2-16:1) acyltransferase, ER membrane (r_2885_fwd)
   diglyceride (1-16:0, 2-16:1) + phosphatidylethanolamine (1-16:1, 2-16:1) -> triglyceride (1-16:0, 2-16:1, 3-16:1) + 1-acylglycerophosphoethanolamine (16:1)  (endoplasmic reticulum membrane)
   Genes: LRO1

3279. PC (1-18:1, 2-16:1) diacylglycerol (1-16:0, 2-16:1) acyltransferase, ER membrane (r_2951_rvs)
   triglyceride (1-16:0, 2-16:1, 3-16:1) + 1-acylglycerophosphocholine (18:1) -> diglyceride (1-16:0, 2-16:1) + phosphatidylcholine (1-18:1, 2-16:1)  (endoplasmic reticulum membrane)
   Genes: LRO1

3280. PE (1-18:0, 2-16:1) diacylglycerol (1-16:0, 2-16:1) acyltransferase, ER membrane (r_2886_fwd)
   diglyceride (1-16:0, 2-16:1) + phosphatidylethanolamine (1-18:0, 2-16:1) -> triglyceride (1-16:0, 2-16:1, 3-16:1) + 1-acylglycerophosphoethanolamine (18:0)  (endoplasmic reticulum membrane)
   Genes: LRO1